One subsystem of EMBL GEMs Rhodobacter sphaeroides ATCC 17025, a genome-scale metabolic model of Rhodobacter sphaeroides ATCC 17025: 138 reactions and 115 genes.
The model file names no subsystems; reactions are grouped by the subsystem or pathway that their identifiers have in BiGG, VMH, KEGG or MetaCyc, so a group may be only a fragment of its pathway.

- Chorismate + L-Glutamine => 4-amino-4-deoxychorismate + L-Glutamate in the cytosol. 4-amino-4-deoxychorismate synthase (EC 2.6.1.85), encoded by WP_044247740.1.
- 4-amino-4-deoxychorismate => 4-Aminobenzoate + H+ + Pyruvate in the cytosol. 4-aminobenzoate synthase (EC 4.1.3.38), encoded by WP_011908110.1 or WP_044247740.1.
- 4-Aminobenzoate + 6-hydroxymethyl-dihydropterin pyrophosphate => Dihydropteroate + Diphosphate in the cytosol. Dihydropteroate synthase (EC 2.5.1.15), encoded by WP_011907703.1.
- ATP + Dihydropteroate + L-Glutamate => ADP + 7,8-Dihydrofolate + H+ + Phosphate in the cytosol. Dihydrofolate synthase (EC 6.3.2.17), encoded by WP_011907703.1 or WP_044248432.1.
- 7,8-Dihydrofolate + H+ + NADPH <=> NADP+ + 5,6,7,8-Tetrahydrofolate in the cytosol. Dihydrofolate reductase (EC 1.5.1.3), encoded by WP_011907897.1.
- Glyceraldehyde 3-phosphate + H+ + Pyruvate => CO2 + 1-deoxy-D-xylulose 5-phosphate in the cytosol. 1-deoxy-D-xylulose 5-phosphate synthase (EC 2.2.1.7), encoded by WP_011909740.1.
- 1-deoxy-D-xylulose 5-phosphate + H+ + NADPH => 2-C-methyl-D-erythritol 4-phosphate + NADP+ in the cytosol. 1-deoxy-D-xylulose reductoisomerase (EC 1.1.1.267), encoded by WP_011909110.1.
- 2-C-methyl-D-erythritol 4-phosphate + CTP + H+ => 4-(cytidine 5'-diphospho)-2-C-methyl-D-erythritol + Diphosphate in the cytosol. 2-C-methyl-D-erythritol 4-phosphate cytidylyltransferase (EC 2.7.7.60), encoded by WP_011908510.1.
- 4-(cytidine 5'-diphospho)-2-C-methyl-D-erythritol + ATP => 2-phospho-4-(cytidine 5'-diphospho)-2-C-methyl-D-erythritol + ADP + H+ in the cytosol. 4-(cytidine 5'-diphospho)-2-C-methyl-D-erythritol kinase (EC 2.7.1.148), encoded by WP_011909429.1.
- 2-phospho-4-(cytidine 5'-diphospho)-2-C-methyl-D-erythritol => 2-C-methyl-D-erythritol 2,4-cyclodiphosphate + CMP in the cytosol. 2-C-methyl-D-erythritol 2,4-cyclodiphosphate synthase (EC 4.6.1.12), encoded by WP_011908509.1.
- 2-C-methyl-D-erythritol 2,4-cyclodiphosphate + NADH => 1-hydroxy-2-methyl-2-(E)-butenyl 4-diphosphate + H2O + NAD+ in the cytosol. 2C-methyl-D-erythritol 2,4 cyclodiphosphate dehydratase, encoded by WP_011908874.1.
- H+ + 1-hydroxy-2-methyl-2-(E)-butenyl 4-diphosphate + NADH => Dimethylallyl diphosphate + H2O + NAD+ in the cytosol. 1-hydroxy-2-methyl-2-(E)-butenyl 4-diphosphate reductase (dmpp) (EC 1.17.1.2), encoded by WP_011909529.1 or WP_011910759.1.
- Dimethylallyl diphosphate + Isopentenyl diphosphate => Geranyl diphosphate + Diphosphate in the cytosol. Dimethylallyltranstransferase (EC 2.5.1.1), encoded by WP_011909428.1 or WP_011909739.1 or WP_085996575.1.
- Geranyl diphosphate + Isopentenyl diphosphate => Farnesyl diphosphate + Diphosphate in the cytosol. Geranyltranstransferase (EC 2.5.1.10), encoded by WP_011908064.1 or WP_011909428.1 or WP_011909739.1.
- Farnesyl diphosphate + H2O + Protoheme => Heme O + Diphosphate in the cytosol. Heme O synthase (EC 2.5.1.-), encoded by WP_011907670.1.
- Farnesyl diphosphate + 5 Isopentenyl diphosphate => All-trans-Octaprenyl diphosphate + 5 Diphosphate in the cytosol. Octaprenyl pyrophosphate synthase (EC 2.5.1.90), encoded by WP_011909428.1.
- 1,4-Dihydroxy-2-naphthoate + All-trans-Octaprenyl diphosphate => 2-Demethylmenaquinone 8 + CO2 + H+ + Diphosphate in the cytosol. 1,4-dihydroxy-2-naphthoate octaprenyltransferase, no gene assigned.
- 2-Demethylmenaquinone 8 + S-Adenosyl-L-methionine => S-Adenosyl-L-homocysteine + H+ + Menaquinone 8 in the cytosol. S-adenosylmethione:2-demethylmenaquinone methyltransferase, encoded by WP_011909542.1.
- L-Aspartate + Menaquinone 8 => H+ + Iminoaspartate + Menaquinol 8 in the cytosol. L-aspartate oxidase, encoded by WP_011908571.1.
- Dihydroxyacetone phosphate + Iminoaspartate => 2 H2O + Phosphate + Quinolinate in the cytosol. Quinolinate synthase (EC 2.5.1.72), no gene assigned.
- 2 H+ + 5-Phospho-alpha-D-ribose 1-diphosphate + Quinolinate => CO2 + Nicotinate D-ribonucleotide + Diphosphate in the cytosol. Nicotinate-nucleotide diphosphorylase (carboxylating) (EC 2.4.2.19), encoded by WP_011911173.1.
- 4-Hydroxybenzoate + All-trans-Octaprenyl diphosphate => 3-Octaprenyl-4-hydroxybenzoate + Diphosphate in the cytosol. Hydroxybenzoate octaprenyltransferase (EC 2.5.1.39), encoded by WP_011907282.1.
- 3-Octaprenyl-4-hydroxybenzoate + H+ => 2-Octaprenylphenol + CO2 in the cytosol. Octaprenyl-hydroxybenzoate decarboxylase (EC 4.1.1.98), encoded by WP_011909348.1 or WP_011909349.1 or (WP_011909348.1 and WP_011909349.1).
- 2-Octaprenylphenol + 0.5 O2 => 2-Octaprenyl-6-hydroxyphenol in the cytosol. 2-Octaprenylphenol hydroxylase, encoded by WP_011909543.1.
- Farnesyl diphosphate + 8 Isopentenyl diphosphate => 8 Diphosphate + Undecaprenyl diphosphate in the cytosol. Undecaprenyl diphosphate synthase (EC 2.5.1, 2.5.1.31, 2.5.1.), encoded by WP_085996617.1.
- Isopentenyl diphosphate <=> Dimethylallyl diphosphate in the cytosol. Isopentenyl-diphosphate D-isomerase (EC 5.3.3.2), encoded by WP_085996603.1.
- H+ + 1-hydroxy-2-methyl-2-(E)-butenyl 4-diphosphate + NADH => H2O + Isopentenyl diphosphate + NAD+ in the cytosol. 1-hydroxy-2-methyl-2-(E)-butenyl 4-diphosphate reductase (ipdp) (EC 1.17.1.2), encoded by WP_011909529.1 or WP_011910759.1.
- 2-C-methyl-D-erythritol 2,4-cyclodiphosphate + 2 Flavodoxin reduced + H+ => 2 Flavodoxin semi oxidized + 1-hydroxy-2-methyl-2-(E)-butenyl 4-diphosphate + H2O in the cytosol. 2C-methyl-D-erythritol 2,4 cyclodiphosphate dehydratase, encoded by WP_011908874.1 and WP_011910129.1.
- 1-deoxy-D-xylulose 5-phosphate + NAD+ + O-Phospho-4-hydroxy-L-threonine => CO2 + H+ + 2 H2O + NADH + Pyridoxine 5'-phosphate + Phosphate in the cytosol. Pyridoxine 5'-phosphate synthase, encoded by WP_011908155.1 and WP_044248295.1.
- O2 + Pyridoxine 5'-phosphate => Hydrogen peroxide + Pyridoxal 5'-phosphate in the cytosol. Pyridoxine 5'-phosphate oxidase (EC 1.4.3.5), encoded by WP_011908091.1.
- L-Alanine + Pyridoxal 5'-phosphate => Pyridoxamine 5'-phosphate + Pyruvate in the cytosol. Alanine transaminase, no gene assigned.
- H2O + O2 + Pyridoxamine 5'-phosphate => Hydrogen peroxide + Ammonium + Pyridoxal 5'-phosphate in the cytosol. Pyridoxamine 5'-phosphate oxidase (EC 1.4.3.5), encoded by WP_011908091.1.
- ATP + L-Cysteine + L-Glutamate => ADP + Gamma-L-Glutamyl-L-cysteine + H+ + Phosphate in the cytosol. Gamma-glutamylcysteine synthetase (EC 6.3.2.2), no gene assigned.
- ATP + Gamma-L-Glutamyl-L-cysteine + Glycine => ADP + Reduced glutathione + H+ + Phosphate in the cytosol. Glutathione synthetase (EC 6.3.2.3), encoded by WP_085996543.1.
- Formaldehyde + Reduced glutathione <=> Hydroxymethylglutathione in the cytosol. Formaldehyde glutathione ligase (spontaneous) (EC 4.4.1.22), spontaneous (no gene).
- Hydroxymethylglutathione + NAD+ <=> S-Formylglutathione + H+ + NADH in the cytosol. Formaldehyde dehydrogenase (EC 1.1.1, 1.1.1.284), encoded by WP_011908959.1.
- S-Formylglutathione + H2O => Formate + Reduced glutathione + H+ in the cytosol. S-Formylglutathione hydralase (EC 3.1.2.12), encoded by WP_011910066.1.
- Oxidized glutathione + H+ + NADPH <=> 2 Reduced glutathione + NADP+ in the cytosol. Glutathione oxidoreductase (EC 1.8.1.7), encoded by WP_011907932.1.
- ATP + L-Glutamate + TRNA (Glu) => AMP + L-Glutamyl-tRNA(Glu) + Diphosphate in the cytosol. Glutamyl-tRNA synthetase (EC 6.1.1.24), encoded by WP_011907442.1 or WP_011908202.1 or WP_011910035.1.
- L-Glutamyl-tRNA(Glu) + H+ + NADPH => L-Glutamate 1-semialdehyde + NADP+ + TRNA (Glu) in the cytosol. Glutamyl-tRNA reductase (EC 1.2.1.70), no gene assigned.
- L-Glutamate 1-semialdehyde <=> 5-Amino-4-oxopentanoate in the cytosol. Glutamate-1-semialdehyde aminotransferase (EC 5.4.3.8), encoded by WP_011909993.1.
- 2 5-Amino-4-oxopentanoate => H+ + 2 H2O + Porphobilinogen in the cytosol. Porphobilinogen synthase (EC 4.2.1.24), encoded by WP_011908522.1.
- H2O + 4 Porphobilinogen => Hydroxymethylbilane + 4 Ammonium in the cytosol. Hydroxymethylbilane synthase (EC 4.3.1.8), encoded by WP_011907607.1.
- Hydroxymethylbilane => H2O + Uroporphyrinogen III in the cytosol. Uroporphyrinogen-III synthase (EC 4.2.1.75), encoded by WP_011908550.1.
- 2 S-Adenosyl-L-methionine + Uroporphyrinogen III => 2 S-Adenosyl-L-homocysteine + Dihydrosirohydrochlorin + H+ in the cytosol. Uroporphyrinogen methyltransferase (EC 2.1.1.107), encoded by WP_011908550.1 or WP_044247737.1.
- Dihydrosirohydrochlorin + NAD+ => H+ + NADH + Sirohydrochlorin in the cytosol. Sirohydrochlorin dehydrogenase (NAD) (EC 1.3.1.76), encoded by WP_044247737.1.
- Fe2+ + Sirohydrochlorin => 3 H+ + Siroheme in the cytosol. Sirohydrochlorin ferrochelatase (EC 4.99.1.4), encoded by WP_044247737.1.
- 4 H+ + Uroporphyrinogen III => 4 CO2 + Coproporphyrinogen III in the cytosol. Uroporphyrinogen decarboxylase (uroporphyrinogen III) (EC 4.1.1.37), encoded by WP_011907606.1.
- Coproporphyrinogen III + 2 H+ + O2 => 2 CO2 + 2 H2O + Protoporphyrinogen IX in the cytosol. Coproporphyrinogen oxidase (O2 required) (EC 1.3.3.3), encoded by WP_011907604.1 or WP_011909609.1.
- 1.5 O2 + Protoporphyrinogen IX => 3 H2O + Protoporphyrin in the cytosol. Protoporphyrinogen oxidase (aerobic) (EC 1.3.3.4), encoded by WP_085996624.1.
- Fe2+ + Protoporphyrin => 2 H+ + Protoheme in the cytosol. Ferrochelatase (EC 4.99.1.1), encoded by WP_085996588.1.
- 2 S-Adenosyl-L-methionine + Coproporphyrinogen III => 2 CO2 + 2 5'-Deoxyadenosine + 2 L-Methionine + Protoporphyrinogen IX in the cytosol. Oxygen Independent coproporphyrinogen-III oxidase (EC 1.3.99.22), encoded by WP_011908017.1 or WP_011909609.1.
- 5'-Deoxyadenosine + H2O => 5'-deoxyribose + Adenine in the cytosol. 5'-deoxyadenosine nuclosidase, no gene assigned.
- L-Glutamate + 2-Oxo-3-hydroxy-4-phosphobutanoate <=> 2-Oxoglutarate + O-Phospho-4-hydroxy-L-threonine in the cytosol. O-Phospho-4-hydroxy-L-threonine:2-oxoglutarate aminotransferase (EC 2.6.1.52), no gene assigned.
- H2O + O-Phospho-4-hydroxy-L-threonine => 4-Hydroxy-L-threonine + Phosphate in the cytosol. 4-Hydroxy-L-threonine synthase (EC 4.2.3.1), encoded by WP_011907675.1.
- 4-Hydroxy-L-threonine + ATP => ADP + H+ + O-Phospho-4-hydroxy-L-threonine in the cytosol. 4-Hydroxy-L-threonine kinase (EC 2.7.1), no gene assigned.
- 2-Demethylmenaquinol 8 + S-Adenosyl-L-methionine => S-Adenosyl-L-homocysteine + H+ + Menaquinol 8 in the cytosol. S-adenosylmethione:2-demthylmenaquinole methyltransferase (menaquinone 8) (EC 2.1.1.163), encoded by WP_011909398.1 or WP_011909542.1 or WP_011910722.1.
- L-Aspartate + Ubiquinone-8 => H+ + Iminoaspartate + Ubiquinol-8 in the cytosol. L-aspartate oxidase, encoded by WP_011908571.1.
- L-Aspartate + Fumarate => H+ + Iminoaspartate + Succinate in the cytosol. L-aspartate oxidase (EC 1.5.99), encoded by WP_011908571.1.
- L-Aspartate + O2 => H+ + Hydrogen peroxide + Iminoaspartate in the cytosol. L-aspartate oxidase (EC 1.4.3.16), encoded by WP_011908571.1.
- Dethiobiotin + 2 Sulfur <=> Biotin + Hydrogen sulfide in the cytosol. Biotin synthase (EC 2.8.1.6), no gene assigned.
- GTP + H2O => Cyclic pyranopterin monophosphate + Diphosphate in the cytosol. Cyclic pyranopterin monophosphate synthase (EC 4.1.99.18), encoded by WP_011908599.1 and WP_011910039.1.
- Cyclic pyranopterin monophosphate + Cu2+ + 2 MoaD Protein with thiocarboxylate => 5 H+ + 2 MoaD Protein with carboxylate + Molybdopterin in the cytosol. Molybdopterin synthase, encoded by WP_011909806.1 and WP_011909807.1.
- ATP + H+ + MoaD Protein with carboxylate => MoaD Protein with bound AMP + Diphosphate in the cytosol. Molybdopterin synthase sulfurylase, no gene assigned.
- IscS with bound sulfur + MoaD Protein with bound AMP + NADH => AMP + IscS sulfur acceptor protein + MoaD Protein with thiocarboxylate + NAD+ in the cytosol. MoaD sulfuration (nadh, assumed), no gene assigned.
- L-Cysteine + IscS sulfur acceptor protein => L-Alanine + IscS with bound sulfur in the cytosol. ISC Cysteine desulfuration, encoded by WP_011909323.1 or WP_085996559.1.
- [2Fe-1S] desulfurated iron-sulfur cluster + IscS with bound sulfur + IscU scaffold protein => 4 H+ + IscS sulfur acceptor protein + IscU with bound [2Fe-2S] cluster in the cytosol. ISC [2Fe-2S] regeneration, encoded by (WP_011908294.1 and WP_011909323.1) or (WP_011908294.1 and WP_085996559.1).
- FADH2 + 2 Fe2+ + 2 IscS with bound sulfur + IscU with bound [2Fe-2S] cluster => FAD + 6 H+ + 2 IscS sulfur acceptor protein + IscU with two bound [2Fe-2S] clusters in the cytosol. ISC [2Fe-2S] Synthesis II, encoded by (WP_011908294.1 and WP_011909323.1) or (WP_011908294.1 and WP_085996559.1).
- FADH2 + 2 H+ + IscU with two bound [2Fe-2S] clusters => FAD + IscU with bound [4Fe-4S] cluster in the cytosol. ISC [4Fe-4S] Reduction, encoded by (WP_011908294.1 and WP_011909323.1) or (WP_011908294.1 and WP_085996559.1).
- 4 H+ + IscU with bound [4Fe-4S] cluster => [4Fe-4S] iron-sulfur cluster + IscU scaffold protein in the cytosol. ISC [4Fe-4S] Transfer, encoded by (WP_011908294.1 and WP_011909323.1) or (WP_011908294.1 and WP_085996559.1).
- 2 [4Fe-4S] iron-sulfur cluster + 2 H+ + Hydrogen peroxide => 2 [3Fe-4S] damaged iron-sulfur cluster + 2 Fe3+ + 2 H2O in the cytosol. Iron-sulfur cluster damage (peroxide, spontaneous), spontaneous (no gene).
- [3Fe-4S] damaged iron-sulfur cluster + Fe2+ => [4Fe-4S] iron-sulfur cluster in the cytosol. Iron-sulfur cluster repair, encoded by WP_011909359.1.
- [4Fe-4S] iron-sulfur cluster + 2 S-Adenosyl-L-methionine + H+ + NAD+ + Octanoate (protein bound) => [2Fe-2S] iron-sulfur cluster + 2 5'-Deoxyadenosine + 2 Fe2+ + Lipoate (protein bound) + 2 L-Methionine + NADH in the cytosol. Lipoate synthase, encoded by WP_011908080.1.
- [2Fe-2S] iron-sulfur cluster + S-Adenosyl-L-methionine + Dethiobiotin => [2Fe-1S] desulfurated iron-sulfur cluster + Biotin + 5'-Deoxyadenosine + H+ + L-Methionine in the cytosol. Biotin synthase, no gene assigned.
- [2Fe-1S] desulfurated iron-sulfur cluster + ATP + H2O + SufBCD scaffold complex + SufSE with bound sulfur => ADP + 5 H+ + Phosphate + SufBCD with bound [2Fe-2S] cluster + SufSE sulfur acceptor complex in the cytosol. SUF [2Fe-2S] regeneration, encoded by WP_011907807.1 and WP_011909319.1 and WP_011909320.1 and WP_011909322.1 and WP_011910013.1.
- ATP + FADH2 + 2 Fe2+ + H2O + SufBCD with bound [2Fe-2S] cluster + 2 SufSE with bound sulfur => ADP + FAD + 7 H+ + Phosphate + SufBCD with two bound [2Fe-2S] clusters + 2 SufSE sulfur acceptor complex in the cytosol. SUF [2Fe-2S] Synthesis II, no gene assigned.
- FADH2 + 2 H+ + SufBCD with two bound [2Fe-2S] clusters => FAD + SufBCD with bound [4Fe-4S] cluster in the cytosol. SUF [4Fe-4S] Reduction, encoded by WP_011909319.1 and WP_011909320.1 and WP_011909322.1.
- 4 H+ + SufBCD with bound [4Fe-4S] cluster => [4Fe-4S] iron-sulfur cluster + SufBCD scaffold complex in the cytosol. SUF [4Fe-4S] Transfer, encoded by WP_011907404.1 and WP_011909319.1 and WP_011909320.1 and WP_011909322.1.
- L-Cysteine + SufSE sulfur acceptor complex => L-Alanine + SufSE with bound sulfur in the cytosol. SUF Cysteine desulfuration, encoded by WP_011907807.1 and WP_011910013.1.
- 4 H+ + SufBCD with bound [2Fe-2S] cluster => [2Fe-2S] iron-sulfur cluster + SufBCD scaffold complex in the cytosol. SUF [2Fe-2S] Transfer, encoded by WP_011907404.1 and WP_011909319.1 and WP_011909320.1 and WP_011909322.1.
- 4 H+ + IscU with bound [2Fe-2S] cluster => [2Fe-2S] iron-sulfur cluster + IscU scaffold protein in the cytosol. ISC [2Fe-2S] Transfer, encoded by (WP_011908294.1 and WP_011909323.1) or (WP_011908294.1 and WP_085996559.1).
- ATP + H+ + Molybdopterin => Adenylated molybdopterin + Diphosphate in the cytosol. Molybdopterin adenylyltransferase (EC 2.7.7.75), encoded by WP_011910003.1.
- Molybdenum cofactor + Adenylated molybdopterin => AMP + Bis-molybdenum cofactor + Cu2+ in the cytosol. Bis-molybdenum cofactor synthase, encoded by WP_011910038.1.
- Bis-molybdenum cofactor + GTP + H+ => Bis-molybdopterin mono-guanine dinucleotide + Diphosphate in the cytosol. Bis-molybdopterin guanine dinucleotide synthase (single GDP), encoded by WP_011909413.1 or WP_011909797.1 or WP_044248266.1 or (WP_011909413.1 and WP_044248266.1).
- Bis-molybdopterin mono-guanine dinucleotide + GTP + H+ => Bis-molybdopterin guanine dinucleotide + Diphosphate in the cytosol. Bis-molybdopterin guanine dinucleotide synthase, encoded by WP_011909413.1 or WP_011909797.1 or WP_044248266.1 or (WP_011909413.1 and WP_044248266.1).
- 2 H+ + Molybdate + Adenylated molybdopterin => AMP + Cu2+ + H2O + Molybdenum cofactor in the cytosol. Molybdenum cofactor synthase, encoded by WP_011910038.1.
- D-Ribulose 5-phosphate => 3,4-dihydroxy-2-butanone 4-phosphate + Formate + H+ in the cytosol. 3,4-Dihydroxy-2-butanone-4-phosphate synthase (EC 4.1.99.12), encoded by WP_011907479.1 or WP_011910072.1.
- 4-(1-D-Ribitylamino)-5-aminouracil + 3,4-dihydroxy-2-butanone 4-phosphate => 6,7-Dimethyl-8-(1-D-ribityl)lumazine + 2 H2O + Phosphate in the cytosol. Riboflavin synthase (EC 2.5.1.78), no gene assigned.
- 2 6,7-Dimethyl-8-(1-D-ribityl)lumazine => 4-(1-D-Ribitylamino)-5-aminouracil + Riboflavin in the cytosol. Riboflavin synthase (EC 2.5.1.9), encoded by WP_011907476.1 or WP_011907480.1.
- ATP + Riboflavin => ADP + FMN + H+ in the cytosol. Riboflavin kinase (EC 2.7.1.26), encoded by WP_011909157.1 or WP_011910492.1.
- ATP + FMN + H+ => FAD + Diphosphate in the cytosol. FMN adenylyltransferase (EC 2.7.7.2), encoded by WP_011909157.1.
- FMN + H+ + NADH => Reduced FMN + NAD+ in the cytosol. FMN reductase (EC 1.5.1.42), encoded by WP_011907824.1 or WP_011908195.1.
- FMN + H+ + NADPH => Reduced FMN + NADP+ in the cytosol. FMN reductase (EC 1.5.1.39), encoded by WP_011907824.1.
- H+ + O-Succinylbenzoyl-CoA => 1,4-dihydroxy-2-napthoyl-CoA + H2O in the cytosol. 1,4-dihydroxy-2-napthoyl-CoA synthase, no gene assigned.
- 1,4-dihydroxy-2-napthoyl-CoA + H2O => CoA + 1,4-Dihydroxy-2-naphthoate + H+ in the cytosol. 1,4-dihydroxy-2-napthoyl-CoA thioesterase, encoded by WP_011907614.1.
- ATP + 1-deoxy-D-xylulose => ADP + 1-deoxy-D-xylulose 5-phosphate + H+ in the cytosol. 1-Deoxy-D-xylulose kinase (EC 2.7.1), encoded by WP_011909564.1.
- D-Erythrose 4-phosphate + H2O + NAD+ <=> 4-Phospho-D-erythronate + 2 H+ + NADH in the cytosol. Erythrose 4-phosphate dehydrogenase (EC 1.2.1.72), encoded by WP_011908419.1.
- 4-Phospho-D-erythronate + NAD+ <=> H+ + NADH + 2-Oxo-3-hydroxy-4-phosphobutanoate in the cytosol. Erythronate 4-phosphate (4per) dehydrogenase (EC 1.1.1.290), no gene assigned.
- FAD + H+ + NADH => FADH2 + NAD+ in the cytosol. FAD reductase (EC 1.5.1.45), encoded by WP_011907639.1.
- ATP + GDP => AMP + H+ + Guanosine 3',5'-bis(diphosphate) in the cytosol. GDP diphosphokinase (EC 2.7.6.5), encoded by WP_011909525.1.
- H2O + Guanosine 3',5'-bis(diphosphate) => GDP + Diphosphate in the cytosol. Guanosine-3',5'-bis(diphosphate) 3'-diphosphatase (EC 3.1.7.2), encoded by WP_011909525.1.
- GTP + H2O => 2-Amino-4-hydroxy-6-(erythro-1,2,3-trihydroxypropyl)dihydropteridine triphosphate + Formate + H+ in the cytosol. GTP cyclohydrolase I (EC 3.5.4.16), encoded by WP_011907694.1.
- 2-Amino-4-hydroxy-6-(erythro-1,2,3-trihydroxypropyl)dihydropteridine triphosphate + H2O => Dihydroneopterin monophosphate + H+ + Diphosphate in the cytosol. Dihydroneopterin triphosphate pyrophosphatase (EC 3.6.1.67), encoded by WP_011907087.1 or WP_011907596.1 or WP_011909929.1.
- Dihydroneopterin monophosphate + H2O => Dihydroneopterin + Phosphate in the cytosol. Dihydroneopterin monophosphate dephosphorylase (EC 3.6.1.-), encoded by WP_011907087.1 or WP_011907596.1 or WP_011909929.1 or WP_011910381.1.
- Dihydroneopterin <=> 6-hydroxymethyl dihydropterin + Glycolaldehyde in the cytosol. Dihydroneopterin aldolase reversible (EC 4.1.2.25), encoded by WP_011908262.1 or WP_044247809.1.
- 6-hydroxymethyl dihydropterin + ATP => 6-hydroxymethyl-dihydropterin pyrophosphate + AMP + H+ in the cytosol. 6-hydroxymethyl-dihydropterin pyrophosphokinase (EC 2.7.6.3), encoded by WP_011909527.1.
- GTP + 3 H2O => 2,5-Diamino-6-(ribosylamino)-4-(3H)-pyrimidinone 5'-phosphate + Formate + 2 H+ + Diphosphate in the cytosol. GTP cyclohydrolase II (25drapp) (EC 3.5.4.25), encoded by WP_011907479.1 or WP_011910072.1.
- 2,5-Diamino-6-(ribosylamino)-4-(3H)-pyrimidinone 5'-phosphate + H+ + H2O => 5-Amino-6-(5'-phosphoribosylamino)uracil + Ammonium in the cytosol. Diaminohydroxyphosphoribosylaminopryrimidine deaminase (25drapp) (EC 3.5.4.26), encoded by WP_011907894.1.
- 5-Amino-6-(5'-phosphoribosylamino)uracil + H+ + NADPH => 5-Amino-6-(5'-phosphoribitylamino)uracil + NADP+ in the cytosol. 5-amino-6-(5-phosphoribosylamino)uracil reductase (EC 1.1.1.193), encoded by WP_011907894.1.
- 5-Amino-6-(5'-phosphoribitylamino)uracil + H2O => 4-(1-D-Ribitylamino)-5-aminouracil + Phosphate in the cytosol. Pyrimidine phosphatase (EC 3.1.3.-), no gene assigned.
- ATP + GTP => AMP + Guanosine 3'-diphosphate 5'-triphosphate + H+ in the cytosol. GTP diphosphokinase (EC 2.7.6.5), encoded by WP_011907387.1 or WP_011909525.1.
- Guanosine 3'-diphosphate 5'-triphosphate + H2O => GTP + Diphosphate in the cytosol. Guanosine 3'-diphosphate 5'-triphosphate 3'-diphosphatase (EC 3.1.7.2), encoded by WP_011909525.1.
- 4-Methyl-5-(2-hydroxyethyl)-thiazole + ATP => 4-Methyl-5-(2-phosphoethyl)-thiazole + ADP + H+ in the cytosol. Hydroxyethylthiazole kinase (EC 2.7.1.50), encoded by WP_011907639.1.
- 2-Methyl-4-amino-5-hydroxymethylpyrimidine diphosphate + 4-Methyl-5-(2-phosphoethyl)-thiazole + H+ => Diphosphate + Thiamin monophosphate in the cytosol. Thiamine-phosphate diphosphorylase (EC 2.5.1.3), encoded by WP_011907640.1.
- ATP + Thiamin monophosphate => ADP + Thiamine diphosphate in the cytosol. Thiamine-phosphate kinase (EC 2.7.4.16), no gene assigned.
- 4-Amino-5-hydroxymethyl-2-methylpyrimidine + ATP => 4-Amino-2-methyl-5-phosphomethylpyrimidine + ADP + H+ in the cytosol. Hydroxymethylpyrimidine kinase (ATP) (EC 2.7.1.49), encoded by WP_011907641.1.
- 4-Amino-2-methyl-5-phosphomethylpyrimidine + ATP => 2-Methyl-4-amino-5-hydroxymethylpyrimidine diphosphate + ADP in the cytosol. Phosphomethylpyrimidine kinase (EC 2.7.4.7), encoded by WP_011907641.1.
- Chorismate <=> Isochorismate in the cytosol. Isochorismate synthase (EC 5.4.4.2), no gene assigned.
- H2O + Isochorismate => 2,3-Dihydro-2,3-dihydroxybenzoate + Pyruvate in the cytosol. Isochorismatase (EC 3.3.2.1), no gene assigned.
- 2,3-Dihydro-2,3-dihydroxybenzoate + NAD+ <=> 2,3-Dihydroxybenzoate + H+ + NADH in the cytosol. 2,3-dihydro-2,3-dihydroxybenzoate dehydrogenase (EC 1.3.1.28), encoded by WP_011910711.1.
- 2,3-Dihydroxybenzoate + ATP + H+ => (2,3-Dihydroxybenzoyl)adenylate + Diphosphate in the cytosol. 2,3-dihydroxybenzoate adenylate synthase (EC 2.7.7.58), encoded by WP_011910772.1.
- 3 (2,3-Dihydroxybenzoyl)adenylate + 3 L-seryl-AMP => 6 AMP + Enterochelin + 9 H+ in the cytosol. Enterochelin synthase, no gene assigned.
- H+ + Octanoyl-ACP (n-C8:0ACP) => Acyl carrier protein + Octanoate (protein bound) in the cytosol. Lipoyl(octanoyl) transferase, encoded by WP_011907720.1.
- 3-Methyl-2-oxobutanoate + H2O + 5,10-Methylenetetrahydrofolate => 2-Dehydropantoate + 5,6,7,8-Tetrahydrofolate in the cytosol. 3-methyl-2-oxobutanoate hydroxymethyltransferase (EC 2.1.2.11), encoded by WP_011909453.1.
- 2-Dehydropantoate + H+ + NADPH => NADP+ + (R)-Pantoate in the cytosol. 2-dehydropantoate 2-reductase (EC 1.1.1.169), encoded by WP_011907706.1.
- Beta-Alanine + ATP + (R)-Pantoate => AMP + H+ + (R)-Pantothenate + Diphosphate in the cytosol. Pantothenate synthase (EC 6.3.2.1), encoded by WP_011909452.1.
- ATP + (R)-Pantothenate => D-4'-Phosphopantothenate + ADP + H+ in the cytosol. Pantothenate kinase (EC 2.7.1.33), encoded by WP_011909001.1.
- D-4'-Phosphopantothenate + CTP + L-Cysteine => N-((R)-4-Phosphopantothenoyl)-L-cysteine + CMP + H+ + Diphosphate in the cytosol. Phosphopantothenate-cysteine ligase (EC 6.3.2.5), encoded by WP_011907541.1.
- N-((R)-4-Phosphopantothenoyl)-L-cysteine + H+ => CO2 + Pantetheine 4'-phosphate in the cytosol. Phosphopantothenoylcysteine decarboxylase (EC 4.1.1.36), encoded by WP_011907541.1.
- ATP + H+ + Pantetheine 4'-phosphate => Dephospho-CoA + Diphosphate in the cytosol. Pantetheine-phosphate adenylyltransferase (EC 2.7.7.3), encoded by WP_011908424.1.
- ATP + Dephospho-CoA => ADP + CoA + H+ in the cytosol. Dephospho-CoA kinase (EC 2.7.1.24), encoded by WP_011909620.1.
- H2O + NAD+ => AMP + 2 H+ + NMN in the cytosol. NAD diphosphatase (EC 3.6.1.9), encoded by WP_011907578.1 or WP_011908197.1.
- ATP + NAD+ => ADP + H+ + NADP+ in the cytosol. NAD kinase (EC 2.7.1.23), encoded by WP_011907413.1.
- ATP + Deamino-NAD+ + Ammonium => AMP + H+ + NAD+ + Diphosphate in the cytosol. NAD synthase (nh3) (EC 6.3.1.5), encoded by WP_011908615.1 or WP_011910002.1.
- H2O + Nicotinamide => Nicotinate + Ammonium in the cytosol. Nicotinamidase (EC 3.5.1.19), encoded by WP_011907096.1.
- ATP + H2O + Nicotinate + 5-Phospho-alpha-D-ribose 1-diphosphate => ADP + Nicotinate D-ribonucleotide + Phosphate + Diphosphate in the cytosol. Nicotinic acid mononucleotide pyrophosphorylase (EC 6.3.4.21), encoded by WP_011907095.1.
- ATP + Pyridoxal => ADP + H+ + Pyridoxal 5'-phosphate in the cytosol. Pyridoxal kinase (EC 2.7.1.35), no gene assigned.
- ATP + H+ + L-Serine <=> Diphosphate + L-seryl-AMP in the cytosol. (L-seryl)adenylate synthase, encoded by WP_011910412.1.

Genes: WP_011907675.1, WP_011908110.1, WP_044247740.1, WP_011909398.1, WP_011909542.1, WP_011910722.1, WP_011907894.1, WP_011908571.1, WP_011910038.1, WP_011909413.1, WP_011909797.1, WP_044248266.1, WP_011909429.1, WP_011908599.1, WP_011910039.1, WP_011907604.1, WP_011909609.1, WP_011908017.1, WP_011907479.1, WP_011910072.1, WP_011910711.1, WP_011910772.1, WP_011907897.1, WP_011907703.1, WP_044248432.1, WP_011907614.1, WP_011908262.1, WP_044247809.1, WP_011909428.1, WP_011909739.1, WP_085996575.1, WP_011909529.1, WP_011910759.1, WP_011907087.1, WP_011907596.1, WP_011909929.1, WP_011910381.1, WP_011909620.1, WP_011907706.1, WP_011909110.1, WP_011909740.1, WP_011909564.1, WP_011908419.1, WP_011907639.1, WP_011908959.1, WP_085996588.1, WP_011909359.1, WP_011909157.1, WP_011907824.1, WP_011908195.1, WP_011909993.1, WP_011909525.1, WP_011907442.1, WP_011908202.1, WP_011910035.1, WP_011908064.1, WP_011907932.1, WP_085996543.1, WP_011907694.1, WP_011907387.1, WP_011907282.1, WP_011907670.1, WP_011907607.1, WP_011907641.1, WP_011909527.1, WP_011908294.1, WP_011909323.1, WP_085996559.1, WP_085996603.1, WP_011907720.1, WP_011908080.1, WP_011908874.1, WP_011910129.1, WP_011908509.1, WP_011908510.1, WP_011909453.1, WP_011910003.1, WP_011909806.1, WP_011909807.1, WP_011907578.1, WP_011908197.1, WP_011907413.1, WP_011908615.1, WP_011910002.1, WP_011907095.1, WP_011907096.1, WP_011911173.1, WP_011909348.1, WP_011909349.1, WP_011909543.1, WP_011909452.1, WP_011908091.1, WP_011908155.1, WP_044248295.1, WP_011909001.1, WP_011908522.1, WP_011907541.1, WP_085996624.1, WP_011908424.1, WP_011910492.1, WP_011907476.1, WP_011907480.1, WP_011907807.1, WP_011909319.1, WP_011909320.1, WP_011909322.1, WP_011910013.1, WP_011907404.1, WP_011910412.1, WP_011910066.1, WP_044247737.1, WP_011907640.1, WP_085996617.1, WP_011908550.1, WP_011907606.1

Subsystem: Cofactor and Prosthetic Group Biosynthesis